One subsystem of AGORA 1.03 Bacteroides uniformis ATCC 8492, a genome-scale metabolic model of Bacteroides uniformis ATCC 8492: 12 reactions and 13 genes.

reaction | equation | compartment | EC | gene rule | PMID
adenylsuccinate lyase | N6-(1,2-Dicarboxyethyl)-AMP <=> AMP + Fumarate | cytosol | 4.3.2.2 | 411479.10.peg.2963 | -
adenylosuccinate lyase | (S)-2-[5-Amino-1-(5-phospho-D-ribosyl)imidazole-4-carboxamido]succinate <=> 5-Amino-1-(5-Phospho-D-ribosyl)imidazole-4-carboxamide + Fumarate | cytosol | 4.3.2.2 | 411479.10.peg.2963 | -
Phosphoribosylaminoimidazolecarboxamide Formyltransferase | 10-Formyltetrahydrofolate + 5-Amino-1-(5-Phospho-D-ribosyl)imidazole-4-carboxamide <=> 5-Formamido-1-(5-phospho-D-ribosyl)imidazole-4-carboxamide + 5,6,7,8-Tetrahydrofolate | cytosol | 2.1.2.3 | 411479.10.peg.2466 or 411479.10.peg.248 | -
IMP Cyclohydrolase | H2O + IMP <=> 5-Formamido-1-(5-phospho-D-ribosyl)imidazole-4-carboxamide | cytosol | 2.1.2.3, 3.5.4.10 | 411479.10.peg.2466 | -
Glutamine Phosphoribosyldiphosphate Amidotransferase | L-glutamine + H2O + 5-Phospho-alpha-D-ribose 1-diphosphate => L-glutamate(1-) + Diphosphate + 5-Phospho-beta-D-ribosylamine | cytosol | 2.4.2.14 | 411479.10.peg.1636 or 411479.10.peg.2021 | -
phosphoribosylglycinamide synthetase | ATP + Glycine + 5-Phospho-beta-D-ribosylamine => ADP + N1-(5-Phospho-D-ribosyl)glycinamide + H+ + phosphate | cytosol | - | 411479.10.peg.3610 | -
phosphoribosylglycinamide formyltransferase, irreversible | 10-Formyltetrahydrofolate + N1-(5-Phospho-D-ribosyl)glycinamide => N2-Formyl-N1-(5-phospho-D-ribosyl)glycinamide + H+ + 5,6,7,8-Tetrahydrofolate | cytosol | - | 411479.10.peg.1192 or 411479.10.peg.2067 | -
Phosphoribosylformylglycinamidine Synthase | ATP + N2-Formyl-N1-(5-phospho-D-ribosyl)glycinamide + L-glutamine + H2O => ADP + 2-(Formamido)-N1-(5-phospho-D-ribosyl)acetamidine + L-glutamate(1-) + H+ + phosphate | cytosol | 6.3.5.3 | 411479.10.peg.1375 | -
phosphoribosylaminoimidazole synthase | ATP + 2-(Formamido)-N1-(5-phospho-D-ribosyl)acetamidine => ADP + 5-amino-1-(5-phospho-D-ribosyl)imidazole + 2 H+ + phosphate | cytosol | 6.3.3.1 | 411479.10.peg.81 | -
Phosphoribosylaminoimidazole carboxylase | 5-amino-1-(5-phospho-D-ribosyl)imidazole + ATP + Bicarbonate => 5-amino-1-(5-phospho-D-ribosyl)imidazole-4-carboxylate + ADP + H+ + phosphate | cytosol | - | 411479.10.peg.3415 | -
phosphoribosylaminoimidazolesuccinocarboxamide synthase | 5-amino-1-(5-phospho-D-ribosyl)imidazole-4-carboxylate + L-aspartate(1-) + ATP => (S)-2-[5-Amino-1-(5-phospho-D-ribosyl)imidazole-4-carboxamido]succinate + ADP + H+ + phosphate | cytosol | 6.3.2.6 | 411479.10.peg.73 | -
GAR transformylase-T | ATP + Formate + N1-(5-Phospho-D-ribosyl)glycinamide => ADP + N2-Formyl-N1-(5-phospho-D-ribosyl)glycinamide + H+ + phosphate | cytosol | 2.1.2, 2.1.2.- | 411479.1.peg.2067 | -

Genes: 411479.10.peg.2963, 411479.10.peg.2466, 411479.10.peg.248, 411479.10.peg.3415, 411479.10.peg.1192, 411479.10.peg.2067, 411479.1.peg.2067, 411479.10.peg.1636, 411479.10.peg.2021, 411479.10.peg.3610, 411479.10.peg.81, 411479.10.peg.73, 411479.10.peg.1375

Subsystem: Purine synthesis